Glutathione metabolism in an organism or community that the file does not name
Subsystem of Pseudomonas_E_iridis_S37_bc32_testmultiplegenomes (TheMEMOLab/SalmonMicrobialGenomeAtlas_SMGA), a genome-scale metabolic model of an organism or community that the file does not name. It holds 8 reactions and 12 genes.

1. (5-Glutamyl)-peptide:amino-acid 5-glutamyltransferase
   L-3-Cyanoalanine + L-glutamate + proton <=> gamma-Glutamyl-beta-cyanoalanine + Water  (cytosol)
   Genes: Pseudomonas_E_iridis_S37_bc32__testmultiplegenomes.RAST.CDS.1438 or Pseudomonas_E_iridis_S37_bc32__testmultiplegenomes.RAST.CDS.162

2. (5-Glutamyl)-peptide:amino-acid 5-glutamyltransferase
   L-3-Cyanoalanine + L-glutamate + 2 proton => gamma-Glutamyl-3-aminopropiononitrile + Carbon dioxide + Water  (cytosol)
   Genes: Pseudomonas_E_iridis_S37_bc32__testmultiplegenomes.RAST.CDS.162 or Pseudomonas_E_iridis_S37_bc32__testmultiplegenomes.RAST.CDS.1438

3. Alanyl Aminopeptidase (Cys-Gly), EC 3.4.11.1, 3.4.11.2, 3.4.11.23
   L-cysteinylglycine + Water => L-cysteine + Glycine  (cytosol)
   Genes: (Pseudomonas_E_iridis_S37_bc32__testmultiplegenomes.RAST.CDS.3808 or Pseudomonas_E_iridis_S37_bc32__testmultiplegenomes.RAST.CDS.1662) or Pseudomonas_E_iridis_S37_bc32__testmultiplegenomes.RAST.CDS.2506 or Pseudomonas_E_iridis_S37_bc32__testmultiplegenomes.RAST.CDS.3921

4. Gamma-Glutamylcysteine Synthetase, EC 6.3.2.2
   ATP + L-cysteine + L-glutamate => ADP + gamma-L-Glutamyl-L-cysteine + proton + hydrogenphosphate  (cytosol)
   Genes: Pseudomonas_E_iridis_S37_bc32__testmultiplegenomes.RAST.CDS.4692

5. Glutathione Synthetase, EC 6.3.2.3
   ATP + gamma-L-Glutamyl-L-cysteine + Glycine => ADP + Reduced glutathione + proton + hydrogenphosphate  (cytosol)
   Genes: Pseudomonas_E_iridis_S37_bc32__testmultiplegenomes.RAST.CDS.5414

6. Glutathione Peroxidase
   2 Reduced glutathione + Hydrogen peroxide => Oxidized glutathione + 2 Water  (cytosol)
   Genes: Pseudomonas_E_iridis_S37_bc32__testmultiplegenomes.RAST.CDS.3260 or Pseudomonas_E_iridis_S37_bc32__testmultiplegenomes.RAST.CDS.992 or Pseudomonas_E_iridis_S37_bc32__testmultiplegenomes.RAST.CDS.4039

7. glutathione disulfide reductase
   2 Reduced glutathione + Nicotinamide adenine dinucleotide phosphate <=> Oxidized glutathione + proton + Nicotinamide adenine dinucleotide phosphate - reduced  (cytosol)
   Genes: Pseudomonas_E_iridis_S37_bc32__testmultiplegenomes.RAST.CDS.1862

8. Gamma-glutamyltransferase
   L-cysteinylglycine + L-glutamate => Reduced glutathione + Water  (cytosol)
   Genes: Pseudomonas_E_iridis_S37_bc32__testmultiplegenomes.RAST.CDS.1438 or Pseudomonas_E_iridis_S37_bc32__testmultiplegenomes.RAST.CDS.162

Genes: Pseudomonas_E_iridis_S37_bc32__testmultiplegenomes.RAST.CDS.1438, Pseudomonas_E_iridis_S37_bc32__testmultiplegenomes.RAST.CDS.162, Pseudomonas_E_iridis_S37_bc32__testmultiplegenomes.RAST.CDS.3808, Pseudomonas_E_iridis_S37_bc32__testmultiplegenomes.RAST.CDS.1662, Pseudomonas_E_iridis_S37_bc32__testmultiplegenomes.RAST.CDS.2506, Pseudomonas_E_iridis_S37_bc32__testmultiplegenomes.RAST.CDS.3921, Pseudomonas_E_iridis_S37_bc32__testmultiplegenomes.RAST.CDS.4692, Pseudomonas_E_iridis_S37_bc32__testmultiplegenomes.RAST.CDS.3260, Pseudomonas_E_iridis_S37_bc32__testmultiplegenomes.RAST.CDS.992, Pseudomonas_E_iridis_S37_bc32__testmultiplegenomes.RAST.CDS.4039, Pseudomonas_E_iridis_S37_bc32__testmultiplegenomes.RAST.CDS.1862, Pseudomonas_E_iridis_S37_bc32__testmultiplegenomes.RAST.CDS.5414